One subsystem of Oscillatoria-nigro-viridis (paromita98/RECONSTRUCTION-OF-GENOME-SCALE-METABOLIC-MODEL), a genome-scale metabolic model of an organism or community that the file does not name: 9 reactions.

1. S-Adenosyl-L-methionine:catechol O-methyltransferase, EC 2.1.1.6
   S-Adenosyl-L-methionine + Catechol <=> H+ + S-Adenosyl-homocysteine + Guaiacol  (cytosol)

2. S-Adenosyl-L-methionine:catechol O-methyltransferase, EC 2.1.1.6
   S-Adenosyl-L-methionine + Arterenol <=> H+ + S-Adenosyl-homocysteine + L-Normetanephrine  (cytosol)

3. S-Adenosyl-L-methionine:catechol O-methyltransferase, EC 2.1.1.6
   S-Adenosyl-L-methionine + L-Adrenaline <=> H+ + S-Adenosyl-homocysteine + L-Metanephrine  (cytosol)

4. S-Adenosyl-L-methionine:catechol O-methyltransferase, EC 2.1.1.6
   S-Adenosyl-L-methionine + Homoprotocatechuate <=> H+ + S-Adenosyl-homocysteine + Homovanillate  (cytosol)

5. S-Adenosyl-L-methionine:catechol O-methyltransferase, EC 2.1.1.6
   S-Adenosyl-L-methionine + Dopamine <=> H+ + S-Adenosyl-homocysteine + 3-Methoxytyramine  (cytosol)

6. S-adenosyl-L-methionine:2-Hydroxyestrone O-methyltransferase, EC 2.1.1.6
   S-Adenosyl-L-methionine + 2-Hydroxyestrone <=> H+ + S-Adenosyl-homocysteine + 2-Methoxyestrone  (cytosol)

7. rxn03260, EC 2.1.1.6
   S-Adenosyl-L-methionine + 2-OH-Estradiol <=> H+ + S-Adenosyl-homocysteine + 2-Methoxyestradiol-17beta  (cytosol)

8. S-Adenosyl-L-methionine:catechol O-methyltransferase, EC 2.1.1.6
   S-Adenosyl-L-methionine + 3,4-Dihydroxyphenylethyleneglycol <=> H+ + S-Adenosyl-homocysteine + 3-Methoxy-4-hydroxyphenylethyleneglycol  (cytosol)

9. S-Adenosyl-L-methionine:catechol O-methyltransferase, EC 2.1.1.6
   S-Adenosyl-L-methionine + Dihydroxymandelic acid <=> H+ + S-Adenosyl-homocysteine + Vanillylmandelic acid  (cytosol)

Subsystem: L-dopa degradation